One subsystem of EL (cumbof/muODE), a genome-scale metabolic model of an organism or community that the file does not name: 15 reactions and 7 genes.

- 2-Oxoglutarate + L-Aspartate ⇌ Oxaloacetate + L-Glutamate in the cytosol. L-Aspartate:2-oxoglutarate aminotransferase (EC 2.6.1.1, 2.6.1.57, 2.6.1.27), encoded by CP001726_1_190 or CP001726_1_2134 or CP001726_1_382.
- 2-Oxoglutarate + L-Tryptophan ⇌ L-Glutamate + Indolepyruvate in the cytosol. L-Tryptophan:2-oxoglutarate aminotransferase (EC 2.6.1.1, 2.6.1.57, 2.6.1.27), encoded by CP001726_1_190 or CP001726_1_2134 or CP001726_1_382.
- 2-Oxoglutarate + L-Phenylalanine ⇌ L-Glutamate + Phenylpyruvate in the cytosol. L-Phenylalanine:2-oxoglutarate aminotransferase (EC 2.6.1.1, 2.6.1.57, 2.6.1.27), encoded by CP001726_1_190 or CP001726_1_2134 or CP001726_1_382.
- 2-Oxoglutarate + L-Tyrosine ⇌ L-Glutamate + p-hydroxyphenylpyruvate in the cytosol. L-Tyrosine:2-oxoglutarate aminotransferase (EC 2.6.1.1, 2.6.1.57, 2.6.1.27), encoded by CP001726_1_190 or CP001726_1_2134 or CP001726_1_382.
- 2-Oxoglutarate + L-Cysteine ⇌ L-Glutamate + Mercaptopyruvate in the cytosol. L-Cysteine:2-oxoglutarate aminotransferase (EC 2.6.1.1, 2.6.1.57, 2.6.1.27), encoded by CP001726_1_190 or CP001726_1_2134 or CP001726_1_382.
- 2-Oxoglutarate + L-Cysteate ⇌ L-Glutamate + 3-Sulfopyruvate in the cytosol. L-Cysteate:2-oxoglutarate aminotransferase (EC 2.6.1.1, 2.6.1.57, 2.6.1.27), encoded by CP001726_1_190 or CP001726_1_2134 or CP001726_1_382.
- 2-Oxoglutarate + 3-Sulfinoalanine ⇌ L-Glutamate + 3-Sulfinopyruvate in the cytosol. 3-Sulfino-L-alanine:2-oxoglutarate aminotransferase (EC 2.6.1.1, 2.6.1.57, 2.6.1.27), encoded by CP001726_1_190 or CP001726_1_2134 or CP001726_1_382.
- 2-Oxoglutarate + 5-Hydroxy-L-tryptophan ⇌ L-Glutamate + 5-Hydroxyindolepyruvate in the cytosol. 5-Hydroxy-L-tryptophan:2-oxoglutarate aminotransferase (EC 2.6.1.1, 2.6.1.57, 2.6.1.27), encoded by CP001726_1_190 or CP001726_1_2134 or CP001726_1_382.
- 2-Oxoglutarate + (2S,4R)-2-amino-4-hydroxypentanedioate ⇌ L-Glutamate + (2R)-2-hydroxy-4-oxopentanedioate in the cytosol. L-erythro-4-Hydroxyglutamate:2-oxoglutarate aminotransferase (EC 2.6.1.1, 2.6.1.57, 2.6.1.27), encoded by CP001726_1_190 or CP001726_1_2134 or CP001726_1_382.
- H+ + Cinnamoyl-CoA + PLCT → (E)-Cinnamate + (R)-Phenyllactyl-CoA in the cytosol. (E)-cinnamoyl-CoA:(R)-phenyllactate CoA-transferase (EC 2.8.3.17), encoded by CP001726_1_1847 or CP001726_1_3091 or CP001726_1_3095.
- (E)-Cinnamate + ETF-Reduced → H+ + ETF-Oxidized + Phenylpropanoate in the cytosol. 3-(aryl)acrylate reductase (EC 1.3.8.15), encoded by CP001726_1_1856.
- Indolelactate + (E)-3-(indol-3-yl)acryloyl-CoA ⇌ (R)-3-(indol-3-yl)lactoyl-CoA + (2E)-3-(1H-indol-3-yl)prop-2-enoate in the cytosol. 3-(aryl)acryloyl-CoA:(R)-3-(aryl)lactate CoA-transferase (EC 2.8.3.17), encoded by CP001726_1_1847 or CP001726_1_3091 or CP001726_1_3095.
- ETF-Reduced + (2E)-3-(1H-indol-3-yl)prop-2-enoate → H+ + ETF-Oxidized + 3-(1H-indol-3-yl)propanoate in the cytosol. 3-(aryl)acrylate reductase (EC 1.3.8.15), encoded by CP001726_1_1856.
- 4-Coumaroyl-CoA + (R)-3-(4-Hydroxyphenyl)lactate ⇌ 4-Coumarate + (2R)-2-hydroxy-3-(4-hydroxyphenyl)propanoyl-CoA in the cytosol. 3-(aryl)acryloyl-CoA:(R)-3-(aryl)lactate CoA-transferase (EC 2.8.3.17), encoded by CP001726_1_1847 or CP001726_1_3091 or CP001726_1_3095.
- ETF-Reduced + 4-Coumarate → H+ + ETF-Oxidized + Phloretate in the cytosol. 3-(aryl)acrylate reductase (EC 1.3.8.15), encoded by CP001726_1_1856.

Genes: CP001726_1_190, CP001726_1_2134, CP001726_1_382, CP001726_1_1847, CP001726_1_3091, CP001726_1_3095, CP001726_1_1856

Subsystem: PWY-8017-2